AGORA 1.03 Kurthia massiliensis JC30: Pyrimidine catabolism
Organism: Kurthia massiliensis JC30
16 reactions and 11 genes.

reaction | equation | compartment | EC | gene rule | PMID
DCMP Deaminase | dCMP + H2O + H+ <=> dUMP + Ammonium | cytosol | 3.5.4.12 | g.23348.CDS.1267 | -
5-Nucleotidase (dUMP) | dUMP + H2O => Deoxyuridine + phosphate | cytosol | 3.1.3.5, 3.1.3.89 | g.23348.CDS.2796 or g.23348.CDS.710 or g.23348.CDS.1592 | -
dCTP aminohydrolase (dUMP-forming) | dCTP + 2 H2O => dUMP + Ammonium + Diphosphate | cytosol | - | g.23348.CDS.1161 | -
Dihydropyrimidinase (5, 6-Dihydrouracil) | 5,6-dihydrouracil + H2O => N-carbamoyl-beta-alaninate + H+ | cytosol | 3.5.2.2 | g.23348.CDS.1019 | -
DUTP Diphosphatase | dUTP + H2O => dUMP + H+ + Diphosphate | cytosol | 3.6.1.-, 3.6.1.23, 3.6.1.9 | g.23348.CDS.1506 or g.23348.CDS.378 | -
5-Nucleotidase (UMP) | H2O + UMP => phosphate + Uridine | cytosol | 3.1.3.5 | g.23348.CDS.1592 or g.23348.CDS.710 or g.23348.CDS.2796 | -
Pyrimidine-Nucleoside Phosphorylase (Uracil) | phosphate + Uridine <=> alpha-D-Ribose 1-phosphate + uracil | cytosol | 2.4.2.2, 2.4.2.3 | g.23348.CDS.385 | -
pyrimidine nucleoside phosphorylase cytosine | cytosine + alpha-D-Ribose 1-phosphate <=> Cytidine + phosphate | cytosol | - | g.23348.CDS.385 | -
Cytidine Deaminase | Cytidine + H2O + H+ => Ammonium + Uridine | cytosol | 3.5.4.5 | g.23348.CDS.1161 or g.23348.CDS.1001 | -
5-Nucleotidase (dCMP) | dCMP + H2O => Deoxycytidine + phosphate | cytosol | 3.1.3.5, 3.1.3.89 | g.23348.CDS.710 or g.23348.CDS.2796 or g.23348.CDS.1592 | -
Deoxycytidine Deaminase | Deoxycytidine + H2O + H+ => Deoxyuridine + Ammonium | cytosol | 3.5.4.5 | g.23348.CDS.1161 or g.23348.CDS.1001 | -
5-Nucleotidase (CMP) | CMP + H2O => Cytidine + phosphate | cytosol | 3.1.3.5, 3.1.3.91 | g.23348.CDS.1592 or g.23348.CDS.2796 or g.23348.CDS.710 | -
5-Nucleotidase (dTMP) | dTMP + H2O => phosphate + Thymidine | cytosol | 3.1.3.35, 3.1.3.5, 3.1.3.89 | g.23348.CDS.1592 or g.23348.CDS.2796 or g.23348.CDS.710 | -
5, 6-Dihydrouracil:NAD+ Oxidoreductase | 5,6-dihydrouracil + NAD+ => H+ + NADH + uracil | cytosol | - | g.23348.CDS.402 | -
5, 6-Dihydrothymine:NAD+ Oxidoreductase | H+ + NADH + Thymine => 5,6-dihydrothymine + NAD+ | cytosol | 1.3.1.1 | g.23348.CDS.402 | -
Dihydropyrimidinase (Dihydrothymine) | 5,6-dihydrothymine + H2O => 3-Ureidoisobutyrate + H+ | cytosol | 3.5.2.2 | g.23348.CDS.1019 | -